One subsystem of SRR9220006.asm1 (Gibbons-Lab/2021_microbiome_course_data), a genome-scale metabolic model of an organism or community that the file does not name: 46 reactions and 24 genes.
The model file names no subsystems; reactions are grouped by the subsystem or pathway that their identifiers have in BiGG, VMH, KEGG or MetaCyc, so a group may be only a fragment of its pathway.

1. D-alanine-D-alanine ligase (reversible), EC 6.3.2.4
   2 D-Alanine + ATP ⇌ ADP + D-Alanyl-D-alanine + H+ + Phosphate  (cytosol)
   Genes: k141_31_247
   Rhea 11224, 11225; KEGG R01150; MetaNetX MNXR95678

2. UDP-N-acetylmuramoyl-L-alanyl-D-glutamyl-meso-2,6-diaminopimeloyl-D-alanyl-D-alanine synthetase, EC 6.3.2.10
   D-Alanyl-D-alanine + ATP + UDP-N-acetylmuramoyl-L-alanyl-D-gamma-glutamyl-meso-2,6-diaminopimelate → ADP + H+ + Phosphate + UDP-N-acetylmuramoyl-L-alanyl-D-glutamyl-meso-2,6-diaminopimeloyl-D-alanyl-D-alanine  (cytosol)
   Genes: k141_33_162
   MetaNetX MNXR105094

3. Phospho-N-acetylmuramoyl-pentapeptide-transferase (meso-2,6-diaminopimelate), EC 2.7.8.13
   Undecaprenyl phosphate + UDP-N-acetylmuramoyl-L-alanyl-D-glutamyl-meso-2,6-diaminopimeloyl-D-alanyl-D-alanine → Undecaprenyl-diphospho-N-acetylmuramoyl-L-alanyl-D-glutamyl-meso-2,6-diaminopimeloyl-D-alanyl-D-alanine + UMP  (cytosol)
   Genes: k141_33_161
   MetaNetX MNXR102373

4. UDP-N-acetylglucosamine-N-acetylmuramyl-(pentapeptide)pyrophosphoryl-undecaprenol N-acetylglucosamine transferase, EC 2.4.1.227
   UDP-N-acetyl-D-glucosamine + Undecaprenyl-diphospho-N-acetylmuramoyl-L-alanyl-D-glutamyl-meso-2,6-diaminopimeloyl-D-alanyl-D-alanine → H+ + Undecaprenyl-diphospho-N-acetylmuramoyl-(N-acetylglucosamine)-L-ala-D-glu-meso-2,6-diaminopimeloyl-D-ala-D-ala + UDP  (cytosol)
   Genes: k141_33_158
   Rhea 31227, 31228; KEGG R05032, R06174; MetaNetX MNXR139325

5. Fatty-acid-CoA thioesterase (decanoate), EC 3.1.2.2
   Decanoyl-CoA (n-C10:0CoA) + H2O → CoA + Decanoate (n-C10:0) + H+  (cytosol)
   Genes: k141_8_45
   MetaNetX MNXR99127

6. Fatty-acid-CoA thioesterase (octanoate)
   H2O + Octanoyl-CoA (n-C8:0CoA) → CoA + H+ + Octanoate (n-C8:0)  (cytosol)
   Genes: k141_8_45
   Rhea 30143, 30144; MetaNetX MNXR99140

7. Acyl-[acyl-carrier-protein] synthetase  (n-C8:0), EC 6.2.1.
   Acyl carrier protein + ATP + Octanoate (n-C8:0) → AMP + Octanoyl-ACP (n-C8:0ACP) + Diphosphate  (cytosol)
   Genes: k141_34_70
   MetaNetX MNXR95148

8. Fatty-acyl-ACP hydrolase, EC 3.1.2.21
   H2O + Octanoyl-ACP (n-C8:0ACP) → Acyl carrier protein + H+ + Octanoate (n-C8:0)  (cytosol)
   MetaNetX MNXR99125

9. Acyl-[acyl-carrier-protein] synthetase  (n-C14:1), EC 6.2.1.20
   Acyl carrier protein + ATP + Tetradecenoate (n-C14:1) → AMP + Diphosphate + Cis-tetradec-7-enoyl-[acyl-carrier protein] (n-C14:1)  (cytosol)
   Genes: k141_34_70
   MetaNetX MNXR95141

10. Fatty-acyl-ACP hydrolase, EC 3.1.2.14
   H2O + Cis-tetradec-7-enoyl-[acyl-carrier protein] (n-C14:1) → Acyl carrier protein + H+ + Tetradecenoate (n-C14:1)  (cytosol)
   Genes: k141_31_317
   MetaNetX MNXR99093

11. Acyl-[acyl-carrier-protein] synthetase  (n-C16:1)
   Acyl carrier protein + ATP + Hexadecenoate (n-C16:1) → AMP + Cis-hexadec-9-enoyl-[acyl-carrier protein] (n-C16:1) + Diphosphate  (cytosol)
   Genes: k141_34_70
   MetaNetX MNXR95143

12. Fatty-acyl-ACP hydrolase, EC 3.1.2.14
   H2O + Cis-hexadec-9-enoyl-[acyl-carrier protein] (n-C16:1) → Acyl carrier protein + H+ + Hexadecenoate (n-C16:1)  (cytosol)
   Genes: k141_31_317
   MetaNetX MNXR99103

13. Acyl-[acyl-carrier-protein] synthetase  (n-C12:0), EC 6.2.1.
   Acyl carrier protein + ATP + Dodecanoate (n-C12:0) → AMP + Dodecanoyl-ACP (n-C12:0ACP) + Diphosphate  (cytosol)
   Genes: k141_34_70
   MetaNetX MNXR95146

14. Fatty-acyl-ACP hydrolase, EC 3.1.2.21
   Dodecanoyl-ACP (n-C12:0ACP) + H2O → Acyl carrier protein + Dodecanoate (n-C12:0) + H+  (cytosol)
   Genes: k141_31_317
   MetaNetX MNXR99087

15. Fatty-acid-CoA ligase (dodecanoate transport via vectoral Co-A coupling)
   ATP [cytosol] + CoA [cytosol] + Dodecanoate (n-C12:0) [periplasm] + H+ [periplasm] → AMP [cytosol] + Dodecanoyl-CoA (n-C12:0CoA) [cytosol] + H+ [cytosol] + Diphosphate [cytosol]
   Genes: k141_10_120 or k141_22_127
   MetaNetX MNXR99144

16. Fatty-acid-CoA thioesterase (dodecanoate), EC 3.1.2.2
   Dodecanoyl-CoA (n-C12:0CoA) + H2O → CoA + Dodecanoate (n-C12:0) + H+  (cytosol)
   Genes: k141_8_45
   MetaNetX MNXR99128

17. Fatty-acid-CoA ligase (tetradecanoate transport via vectoral Co-A coupling)
   ATP [cytosol] + CoA [cytosol] + H+ [periplasm] + Tetradecanoate (n-C14:0) [periplasm] → AMP [cytosol] + H+ [cytosol] + Diphosphate [cytosol] + Tetradecanoyl-CoA (n-C14:0CoA) [cytosol]
   Genes: k141_10_120 or k141_22_127
   MetaNetX MNXR99147

18. Fatty-acid-CoA thioesterase (tetradecanoate), EC 3.1.2.2
   H2O + Tetradecanoyl-CoA (n-C14:0CoA) → CoA + H+ + Tetradecanoate (n-C14:0)  (cytosol)
   Genes: k141_8_45
   MetaNetX MNXR99129

19. Fatty-acid-CoA ligase (tetradecenoate transport via vectoral Co-A coupling)
   ATP [cytosol] + CoA [cytosol] + H+ [periplasm] + Tetradecenoate (n-C14:1) [periplasm] → AMP [cytosol] + H+ [cytosol] + Diphosphate [cytosol] + Tetradecenoyl-CoA (n-C14:1CoA) [cytosol]
   Genes: k141_10_120 or k141_22_127
   MetaNetX MNXR99149

20. Fatty-acid-CoA thioesterase (tetradecenoate)
   H2O + Tetradecenoyl-CoA (n-C14:1CoA) → CoA + H+ + Tetradecenoate (n-C14:1)  (cytosol)
   Genes: k141_8_45
   MetaNetX MNXR99130

21. Fatty-acid-CoA ligase (hexadecanoate transport via vectoral Co-A coupling)
   ATP [cytosol] + CoA [cytosol] + H+ [periplasm] + Hexadecanoate (n-C16:0) [periplasm] → AMP [cytosol] + H+ [cytosol] + Palmitoyl-CoA (n-C16:0CoA) [cytosol] + Diphosphate [cytosol]
   Genes: k141_10_120 or k141_22_127
   Rhea 51716, 51717; MetaNetX MNXR99155

22. Fatty-acid-CoA thioesterase (hexadecanoate), EC 3.1.2.2, 3.1.2.22
   H2O + Palmitoyl-CoA (n-C16:0CoA) → CoA + H+ + Hexadecanoate (n-C16:0)  (cytosol)
   Genes: k141_8_45
   Rhea 16645, 16646; KEGG R01274; MetaNetX MNXR99131

23. Fatty-acid-CoA ligase (hexadecenoate transport via vectoral Co-A coupling)
   ATP [cytosol] + CoA [cytosol] + H+ [periplasm] + Hexadecenoate (n-C16:1) [periplasm] → AMP [cytosol] + H+ [cytosol] + Hexadecenoyl-CoA (n-C16:1CoA) [cytosol] + Diphosphate [cytosol]
   Genes: k141_10_120 or k141_22_127
   MetaNetX MNXR99158

24. Fatty-acid-CoA thioesterase (hexadecenoate)
   H2O + Hexadecenoyl-CoA (n-C16:1CoA) → CoA + H+ + Hexadecenoate (n-C16:1)  (cytosol)
   Genes: k141_8_45
   MetaNetX MNXR99132

25. Fatty-acid-CoA ligase (octadecanoate transport via vectoral Co-A coupling)
   ATP [cytosol] + CoA [cytosol] + H+ [periplasm] + Octadecanoate (n-C18:0) [periplasm] → AMP [cytosol] + H+ [cytosol] + Diphosphate [cytosol] + Stearoyl-CoA (n-C18:0CoA) [cytosol]
   Genes: k141_10_120 or k141_22_127
   Rhea 51720, 51721; MetaNetX MNXR99167

26. Fatty-acid-CoA thioesterase (octadecanoate), EC 3.1.2.2
   H2O + Stearoyl-CoA (n-C18:0CoA) → CoA + H+ + Octadecanoate (n-C18:0)  (cytosol)
   Genes: k141_8_45
   Rhea 30139, 30140; KEGG R08174; MetaNetX MNXR99133

27. Fatty-acid-CoA ligase (octadecenoate transport via vectoral Co-A coupling)
   ATP [cytosol] + CoA [cytosol] + H+ [periplasm] + Octadecenoate (n-C18:1) [periplasm] → AMP [cytosol] + H+ [cytosol] + Octadecenoyl-CoA (n-C18:1CoA) [cytosol] + Diphosphate [cytosol]
   Genes: k141_10_120 or k141_22_127
   MetaNetX MNXR99173

28. Fatty-acid-CoA thioesterase (octadecenoate)
   H2O + Octadecenoyl-CoA (n-C18:1CoA) → CoA + H+ + Octadecenoate (n-C18:1)  (cytosol)
   Genes: k141_8_45
   MetaNetX MNXR99134

29. Fatty-acid-CoA ligase (hexanoate transport via vectoral Co-A coupling)
   ATP [cytosol] + CoA [cytosol] + H+ [periplasm] + Hexanoate (n-C6:0) [periplasm] → AMP [cytosol] + H+ [cytosol] + Hexanoyl-CoA (n-C6:0CoA) [cytosol] + Diphosphate [cytosol]
   Genes: k141_10_120 or k141_22_127
   MetaNetX MNXR99204

30. Fatty-acid-CoA thioesterase (hexanoate)
   H2O + Hexanoyl-CoA (n-C6:0CoA) → CoA + H+ + Hexanoate (n-C6:0)  (cytosol)
   Genes: k141_8_45
   MetaNetX MNXR99139

31. Glucosamine-1-phosphate N-acetyltransferase, EC 2.3.1.157, 2.3.1.4
   Acetyl-CoA + D-Glucosamine 1-phosphate → N-Acetyl-D-glucosamine 1-phosphate + CoA + H+  (cytosol)
   Genes: k141_22_10
   MetaNetX MNXR99841

32. UDP-N-acetylglucosamine diphosphorylase, EC 2.7.7.23
   N-Acetyl-D-glucosamine 1-phosphate + H+ + UTP → Diphosphate + UDP-N-acetyl-D-glucosamine  (cytosol)
   Genes: k141_22_10
   MetaNetX MNXR105033

33. UDP-N-acetylglucosamine 1-carboxyvinyltransferase, EC 2.5.1.7
   Phosphoenolpyruvate + UDP-N-acetyl-D-glucosamine → Phosphate + UDP-N-acetyl-3-O-(1-carboxyvinyl)-D-glucosamine  (cytosol)
   Genes: k141_31_244
   Rhea 18681, 18682; KEGG R00660; MetaNetX MNXR105032

34. UDP-N-acetylenolpyruvoylglucosamine reductase, EC 1.3.1.98
   H+ + NADPH + UDP-N-acetyl-3-O-(1-carboxyvinyl)-D-glucosamine → NADP+ + UDP-N-acetylmuramate  (cytosol)
   Genes: k141_31_355
   Rhea 12248, 12249; KEGG R03192; MetaNetX MNXR141027

35. UDP-N-acetylmuramoyl-L-alanine synthetase, EC 6.3.2.8
   L-Alanine + ATP + UDP-N-acetylmuramate → ADP + H+ + Phosphate + UDP-N-acetylmuramoyl-L-alanine  (cytosol)
   Genes: k141_31_171 or k141_33_157
   Rhea 23372, 23373; KEGG R03193; MetaNetX MNXR141024

36. UDP-N-acetylmuramoyl-L-alanyl-D-glutamate synthetase, EC 6.3.2.9
   ATP + D-Glutamate + UDP-N-acetylmuramoyl-L-alanine → ADP + H+ + Phosphate + UDP-N-acetylmuramoyl-L-alanyl-D-glutamate  (cytosol)
   Genes: k141_33_160
   Rhea 16429, 16430; KEGG R02783; MetaNetX MNXR105038

37. UDP-N-acetylmuramoyl-L-alanyl-D-glutamyl-meso-2,6-diaminopimelate synthetase, EC 6.3.2.13
   Meso-2,6-Diaminoheptanedioate + ATP + UDP-N-acetylmuramoyl-L-alanyl-D-glutamate → ADP + H+ + Phosphate + UDP-N-acetylmuramoyl-L-alanyl-D-gamma-glutamyl-meso-2,6-diaminopimelate  (cytosol)
   Genes: k141_33_143 or k141_33_160 or k141_33_162
   MetaNetX MNXR105013

38. UTP-glucose-1-phosphate uridylyltransferase (irreversible), EC 2.7.7.64, 2.7.7.9
   D-Glucose 1-phosphate + H+ + UTP → Diphosphate + UDPglucose  (cytosol)
   Genes: k141_22_88 or k141_9_14
   Rhea 19889, 19890; KEGG R00289; MetaNetX MNXR143121

39. Glutamine-fructose-6-phosphate transaminase, EC 2.6.1.16
   D-Fructose 6-phosphate + L-Glutamine → D-Glucosamine 6-phosphate + L-Glutamate  (cytosol)
   Genes: k141_2_7
   MetaNetX MNXR100107

40. Phosphoglucosamine mutase, EC 5.4.2.10
   D-Glucosamine 1-phosphate ⇌ D-Glucosamine 6-phosphate  (cytosol)
   Genes: k141_14_3
   Rhea 23424, 23425; KEGG R02060; MetaNetX MNXR102526

41. Glutamate racemase, EC 5.1.1.3
   D-Glutamate ⇌ L-Glutamate  (cytosol)
   Genes: k141_17_3
   Rhea 12813, 12814; KEGG R00260; MetaNetX MNXR100288

42. Myo-inositol 1-phosphatase, EC 3.1.3.25
   H2O + 1D-myo-Inositol 1-phosphate → Myo-Inositol + Phosphate  (cytosol)
   Genes: k141_27_92
   Rhea 27670, 27671; KEGG R01185; MetaNetX MNXR101570

43. Undecaprenyl-diphosphatase
   H2O + Undecaprenyl diphosphate → H+ + Phosphate + Undecaprenyl phosphate  (cytosol)
   Genes: k141_22_74
   Rhea 17069, 17070; MetaNetX MNXR105042

44. Undecaprenyl-diphosphatase (periplasm)
   H2O + Undecaprenyl diphosphate → H+ + Phosphate + Undecaprenyl phosphate  (extracellular space)
   Genes: k141_22_74
   Rhea 17069, 17070; MetaNetX MNXR105042

45. GDP-mannose phyrophosphatase, EC 3.6.1.-, 3.6.1.21
   GDP-D-mannose + H2O → GMP + 2 H+ + D-Mannose 1-phosphate  (cytosol)
   Rhea 27978, 27979; KEGG R00881; MetaNetX MNXR100092

46. Mannose-1-phosphate guanylyltransferase (GDP), EC 2.7.7.22
   GDP + H+ + D-Mannose 1-phosphate → GDP-D-mannose + Phosphate  (cytosol)
   Genes: k141_10_112 or k141_9_14
   Rhea 12905, 12906; KEGG R00883; MetaNetX MNXR101376

Genes: k141_34_70, k141_31_247, k141_31_317, k141_8_45, k141_10_120, k141_22_127, k141_22_10, k141_22_88, k141_9_14, k141_2_7, k141_17_3, k141_10_112, k141_27_92, k141_33_161, k141_14_3, k141_33_143, k141_33_160, k141_33_162, k141_31_244, k141_33_158, k141_31_171, k141_33_157, k141_31_355, k141_22_74

Subsystem: Cell Envelope Biosynthesis